Biosynthesis of ansamycins in Gemmatimonas aurantiaca (strain T-27 / DSM 14586 / JCM 11422 / NBRC 100505)
Subsystem of Path2Models BMID000000140694, a genome-scale metabolic model of Gemmatimonas aurantiaca (strain T-27 / DSM 14586 / JCM 11422 / NBRC 100505). It holds 1 reaction and 1 gene.
The model assigns no subsystems; reactions are grouped by the KEGG pathway of their KEGG reaction, so a group may be only a fragment of its pathway. Arrows are two-way because the pipeline did not curate directions.

1. sedoheptulose-7-phosphate:D-glyceraldehyde-3-phosphate glycolaldehydetransferase (MNXR60191_i), EC 2.2.1.-, 2.2.1.1
   sedoheptulose 7-phosphate(2-) + 1-deoxy-1-imino-D-erythrose 4-phosphate <-> 3-amino-3-deoxy-D-fructose 6-phosphate + D-ribose 5-phosphate  (intracellular)
   Genes: GAU_3806
   KEGG R06590